Methylglyoxal Metabolism in Parageobacillus thermoglucosidasius
Subsystem of Parageobacillus thermoglucosidasius NCIMB 11955 genome-scale model (biosustain/p-thermo), a genome-scale metabolic model of Parageobacillus thermoglucosidasius. It holds 4 reactions and 4 genes.
The model file names no subsystems; reactions are grouped by the subsystem or pathway that their identifiers have in BiGG, VMH, KEGG or MetaCyc, so a group may be only a fragment of its pathway.

1. glycerone-phosphate phosphate-lyase (methylglyoxal-forming), EC 4.2.3.3
   Glyceronephosphate => H+ + Methylglyoxal + Orthophosphate  (cytosol)
   Genes: RTMO04202

2. (R)-S-Lactoylglutathione methylglyoxal-lyase (isomerizing), EC 4.4.1.5
   Reduced glutathione + Methylglyoxal => (R)-S-Lactoylglutathione  (cytosol)
   Genes: RTMO03695

3. (R)-S-Lactoylglutathione hydrolase, EC 3.1.2.6
   H2O + (R)-S-Lactoylglutathione => Reduced glutathione + H+ + (R)-Lactate  (cytosol)
   Genes: RTMO00067

4. (S)-lactaldehyde:NADP+ oxidoreductase, EC 1.1.1.79, 1.1.1.78
   H+ + Methylglyoxal + NADH => L-Lactaldehyde + NAD+  (cytosol)
   Genes: G_RTMO05979 [RTMO05979]